Butirosin and neomycin biosynthesis in Bacillus megaterium (strain DSM 319)
Subsystem of Path2Models BMID000000141574, a genome-scale metabolic model of Bacillus megaterium (strain DSM 319). It holds 3 reactions and 11 genes.
The model assigns no subsystems; reactions are grouped by the KEGG pathway of their KEGG reaction, so a group may be only a fragment of its pathway. Arrows are two-way because the pipeline did not curate directions.

- H(+) + beta-D-glucose 6-phosphate(2-) + ADP <=> ATP + D-glucopyranose in the intracellular. ATP:D-glucose 6-phosphotransferase (EC 2.7.1.1, 2.7.1.2), encoded by BMD_4487.
- 2 H(+) + flavin mononucleotide + NADPH <=> FMNH2 + NADP(+) in the intracellular. FMNH2:NADP+ oxidoreductase (EC 1.5.1.-, 1.5.1.29, 1.5.1.38, 1.5.1.39), encoded by BMD_4700 or MetaCyc_GIVX_918_MONOMER or MetaCyc_GIVX_2488_MONOMER or MetaCyc_GIVX_2995_MONOMER or MetaCyc_GIVX_3058_MONOMER or MetaCyc_GIVX_3579_MONOMER or MetaCyc_GIVX_3652_MONOMER or MetaCyc_GIVX_4700_MONOMER or MetaCyc_GIVX_5078_MONOMER.
- 2 H(+) + NADH(2-) + flavin mononucleotide <=> FMNH2 + NAD(+) in the intracellular. FMNH2:NAD+ oxidoreductase (EC 1.5.1.-, 1.5.1.29, 1.5.1.39, 1.5.1.41, 1.5.1.42), encoded by BMD_4700 or MetaCyc_GIVX_928_MONOMER.